Pyruvate metabolism - Rickettsia rickettsii Hauke
KEGG pathway rrh00620
Organism: Rickettsia rickettsii Hauke (Prokaryotes > Bacteria > Alphaproteobacteria > Rickettsia)
Derived from the reference map by orthology, which does not show that the pathway is active here.
Class: Metabolism > Carbohydrate metabolism

## Pyruvate oxidation, pyruvate => acetyl-CoA (module M00307, complete in this genome)
Step 1: Pyruvate + Thiamin diphosphate => 2-(alpha-Hydroxyethyl)thiamine diphosphate. Pyruvate + Thiamin diphosphate <=> 2-(alpha-Hydroxyethyl)thiamine diphosphate + CO2 (R00014, EC 1.2.4.1). Catalysed by pyruvate dehydrogenase E1 component subunit alpha: RPM_01950; pyruvate dehydrogenase E1 component subunit beta: RPM_01955.
Step 2: 2-(alpha-Hydroxyethyl)thiamine diphosphate + Enzyme N6-(lipoyl)lysine <=> [Dihydrolipoyllysine-residue acetyltransferase] S-acetyldihydrolipoyllysine + Thiamin diphosphate (R03270, EC 1.2.4.1). Catalysed by pyruvate dehydrogenase E1 component subunit alpha: RPM_01950; pyruvate dehydrogenase E1 component subunit beta: RPM_01955.
Step 3: [Dihydrolipoyllysine-residue acetyltransferase] S-acetyldihydrolipoyllysine <=> Acetyl-CoA + Enzyme N6-(dihydrolipoyl)lysine. Acetyl-CoA + Enzyme N6-(dihydrolipoyl)lysine <=> CoA + [Dihydrolipoyllysine-residue acetyltransferase] S-acetyldihydrolipoyllysine (R02569, EC 2.3.1.12). Catalysed by pyruvate dehydrogenase E2 component (dihydrolipoyllysine-residue acetyltransferase): RPM_03895.
* Alternative to steps 1-3: Pyruvate => Acetyl-CoA. Pyruvate + CoA + NAD+ <=> Acetyl-CoA + CO2 + NADH + H+ (R00209, EC 1.2.1.104). Catalysed by pyruvate dehydrogenase E1 component subunit alpha: RPM_01950; pyruvate dehydrogenase E1 component subunit beta: RPM_01955; dihydrolipoyl dehydrogenase: RPM_04295, RPM_06795; pyruvate dehydrogenase E2 component (dihydrolipoyllysine-residue acetyltransferase): RPM_03895.
Step 4: Enzyme N6-(dihydrolipoyl)lysine <=> Enzyme N6-(lipoyl)lysine. Enzyme N6-(dihydrolipoyl)lysine + NAD+ <=> Enzyme N6-(lipoyl)lysine + NADH + H+ (R07618, EC 1.8.1.4). Catalysed by dihydrolipoyl dehydrogenase: RPM_04295, RPM_06795.

## CAM (Crassulacean acid metabolism), light (module M00169, complete in this genome)
Step 1: (S)-Malate <=> Pyruvate + CO2. (S)-Malate + NADP+ <=> Pyruvate + CO2 + NADPH + H+ (R00216, EC 1.1.1.40). Catalysed by malate dehydrogenase (oxaloacetate-decarboxylating)(NADP+): RPM_02840.
Step 2: Pyruvate <=> Phosphoenolpyruvate. ATP + Pyruvate + Orthophosphate <=> AMP + Phosphoenolpyruvate + Diphosphate (R00206, EC 2.7.9.1). Catalysed by pyruvate, orthophosphate dikinase: RPM_03810.

## Further reactions
* Oxaloacetate <=> (S)-Malate. (S)-Malate + NAD+ <=> Oxaloacetate + NADH + H+ (R00342, EC 1.1.1.37). Catalysed by malate dehydrogenase: RPM_02915.
* (S)-Malate <=> Fumarate. (S)-Malate <=> Fumarate + H2O (R01082, EC 4.2.1.2). Catalysed by fumarate hydratase, class II: fumC (RPM_05620).

## Modules complete in this genome
* Pyruvate oxidation, pyruvate => acetyl-CoA (M00307)
* CAM (Crassulacean acid metabolism), light (M00169)
